One subsystem of AGORA2 Cutibacterium acnes C1, a genome-scale metabolic model of Cutibacterium acnes C1, version 2.01: 159 reactions and 66 genes (part 1 of 2).

- 2-Acyl-1-(1-Alkenyl)-Sn-Glycero-3-Phosphate + H2O <=> 1-Alkenyl-2-acylglycerol + 2 H+ + phosphate in the cytosol. 2-Acyl-1-(1-alkenyl)-sn-glycero-3-phosphate hydrolase, encoded by WP_041446294.1.
- 1-Alkenyl-2-acylglycerol + CDPcholine <=> Choline plasmalogen + CMP + H+ in the cytosol. CDPcholine:1-alkenyl-2-acylglycerol cholinephosphotransferase, encoded by WP_002518761.1.
- 1-acyl-sn-glycerol 3-phosphate(2-) + Dodecanoyl-ACP (n-C12:0ACP) => acyl carrier protein + 1,2-didodecanoyl-sn-glycerol 3-phosphate in the cytosol. 1-tetradecanoyl-sn-glycerol 3-phosphate O-acyltransferase (n-C12:0) (EC 2.3.1.51), encoded by WP_002515236.1 or WP_002516470.1 or PAC1_RS07020 or WP_015011618.1 or PAC1_RS11310 or WP_002515343.1 or PAC1_RS03715. MetaNetX MNXR68311.
- 2-methylbutanoyl-CoA(4-) + acyl carrier protein <=> 2-methylbutanoyl-ACP,2-methylbutyryl-ACP + CoA in the cytosol. 2-methylbutanoyl-CoA[acyl-carrier-protein] transferase (EC 2.3.1.180), encoded by PAC1_RS05085. MetaNetX MNXR53357.
- 14-methyl-hexa-decanoyl-ACP + CoA <=> acyl carrier protein + fa12coa,Anteiso-C17:0 CoA Anteisoheptadecanoyl-CoA in the cytosol. 14-methyl-hexa-decanoyl-ACP[acyl-carrier-protein] transferase (EC 2.3.1.180), encoded by PAC1_RS05085. MetaNetX MNXR53361.
- 12-methyl-tetra-decanoyl-ACP + CoA <=> acyl carrier protein + fa4coa,Anteiso-C15:0 CoA Anteisopentadecanoyl-CoA in the cytosol. 12-methyl-tetra-decanoyl-ACP[acyl-carrier-protein] transferase (EC 2.3.1.180), encoded by PAC1_RS05085. MetaNetX MNXR53360.
- acyl carrier protein + isobutyryl-CoA(4-) <=> 2-methylpropionyl-ACP,isobutyryl-ACP + CoA in the cytosol. 2-methylpropionyl-CoA[acyl-carrier-protein] transferase (EC 2.3.1.180), encoded by PAC1_RS05085. MetaNetX MNXR53359.
- 14-methyl-pentadecanoyl-ACP + CoA <=> acyl carrier protein + fa6coa,Iso-C16:0 CoA Isohexadecanoyl-CoA in the cytosol. 14-methyl-pentadecanoyl-ACP[acyl-carrier-protein] transferase (EC 2.3.1.180), encoded by PAC1_RS05085. MetaNetX MNXR53365.
- 15-methyl-hexa-decanoyl-ACP + CoA <=> acyl carrier protein + fa11coa, Iso-C17:0 CoA Isoheptadecanoyl-CoA in the cytosol. 15-methyl-hexa-decanoyl-ACP[acyl-carrier-protein] transferase (EC 2.3.1.180), encoded by PAC1_RS05085. MetaNetX MNXR53363.
- 13-methyl-tetra-decanoyl-ACP + CoA <=> acyl carrier protein + fa3coa,Iso-C15:0 CoA Isopentadecanoyl-CoA in the cytosol. 13-methyl-tetra-decanoyl-ACP[acyl-carrier-protein] transferase (EC 2.3.1.180), encoded by PAC1_RS05085. MetaNetX MNXR53362.
- 12-methyl-tridecanoyl-ACP + CoA <=> acyl carrier protein + fa1coa,Iso-C14:0 CoA Isotetradecanoyl-CoA in the cytosol. 12-methyl-tridecanoyl-ACP[acyl-carrier-protein] transferase (EC 2.3.1.180), encoded by PAC1_RS05085. MetaNetX MNXR53364.
- acyl carrier protein + Isovaleryl-CoA <=> 3-methylbutanoyl-ACP,isovaleryl-ACP + CoA in the cytosol. 3-methylbutanoyl-CoA[acyl-carrier-protein] transferase (EC 2.3.1.180), encoded by PAC1_RS05085. MetaNetX MNXR53358.
- CoA + Palmitoyl-ACP (n-C16:0ACP) <=> acyl carrier protein + Palmitoyl-CoA (n-C16:0CoA) in the cytosol. hexadecanoyl-ACP[acyl-carrier-protein] transferase (EC 2.3.1.180), encoded by PAC1_RS05085. MetaNetX MNXR78083.
- CoA + Octadecanoyl-ACP (n-C18:0ACP) <=> acyl carrier protein + Stearoyl-CoA (n-C18:0CoA) in the cytosol. stearyl-ACP[acyl-carrier-protein] transferase (EC 2.3.1.180), encoded by PAC1_RS05085. MetaNetX MNXR53368.
- CoA + Myristoyl-ACP (n-C14:0ACP) <=> acyl carrier protein + Tetradecanoyl-CoA (n-C14:0CoA) in the cytosol. tetradecanoyl-ACP[acyl-carrier-protein] transferase (EC 2.3.1.180), encoded by PAC1_RS05085. MetaNetX MNXR53366.
- 1-tetradecanoyl-sn-glycerol 3-phosphate + Tetradecanoyl-CoA (n-C14:0CoA) => CoA + 1,2-ditetradecanoyl-sn-glycerol 3-phosphate in the cytosol. myristoyl-1-acylglycerol-3-phosphate O-acyltransferase (EC 2.3.1.51), encoded by WP_015011618.1 or PAC1_RS07020 or WP_002515236.1 or WP_002516470.1 or PAC1_RS03715 or WP_002515343.1 or PAC1_RS11310. MetaNetX MNXR94333.
- CTP + H+ + 1,2-ditetradecanoyl-sn-glycerol 3-phosphate => CDP-1,2-ditetradecanoylglycerol + Diphosphate in the cytosol. CDP-diacylglycerol synthetase (n-C14:0) (EC 2.7.7.41), encoded by WP_002516978.1 or PAC1_RS07860. MetaNetX MNXR82152.
- CDP-1,2-ditetradecanoylglycerol + Glycerol 3-phosphate => CMP + H+ + Phosphatidylglycerophosphate (ditetradecanoyl, n-C14:0) in the cytosol. Phosphatidylglycerol synthase (n-C14:0) (EC 2.7.8.5), encoded by PAC1_RS05565 or WP_015011520.1 or PAC1_RS05560 or PAC1_RS05190 or WP_002518986.1 or WP_002513638.1. MetaNetX MNXR69693.
- 1-octadecanoyl-sn-glycerol 3-phosphate + Stearoyl-CoA (n-C18:0CoA) => CoA + 1,2-dioctadecanoyl-sn-glycerol 3-phosphate in the cytosol. stearoyl-1-acylglycerol-3-phosphate O-acyltransferase (EC 2.3.1.51), encoded by WP_015011618.1 or PAC1_RS07020 or WP_002516470.1 or WP_002515236.1 or PAC1_RS03715 or WP_002515343.1 or PAC1_RS11310. MetaNetX MNXR94334.
- CTP + H+ + 1,2-dioctadecanoyl-sn-glycerol 3-phosphate => CDP-1,2-dioctadecanoylglycerol + Diphosphate in the cytosol. CDP-diacylglycerol synthetase (n-C18:0) (EC 2.7.7.41), encoded by WP_002516978.1 or PAC1_RS07860. MetaNetX MNXR82154.
- CDP-1,2-dioctadecanoylglycerol + Glycerol 3-phosphate => CMP + H+ + Phosphatidylglycerophosphate (dioctadecanoyl, n-C18:0) in the cytosol. Phosphatidylglycerol synthase (n-C18:0) (EC 2.7.8.5), encoded by PAC1_RS05565 or WP_015011520.1 or PAC1_RS05560 or WP_002513638.1 or WP_002518986.1 or PAC1_RS05190. MetaNetX MNXR69698.
- H2O + Phosphatidylglycerophosphate (dioctadecanoyl, n-C18:0) => Phosphatidylglycerol (dioctadecanoyl, n-C18:0) + phosphate in the cytosol. phosphatidylglycerol phosphate phosphatase (n-C18:0) (EC 3.1.3.27), no gene assigned. MetaNetX MNXR69686.
- 2 Phosphatidylglycerol (dioctadecanoyl, n-C18:0) <=> cardiolipin (tetraoctadecanoyl, n-C18:0) + Glycerol in the cytosol. stearoyl-cardiolipin synthase (EC 2.7.8.-), encoded by PAC1_RS08940. MetaNetX MNXR80555.
- 2 Phosphatidylglycerol (ditetradecanoyl, n-C14:0) <=> cardiolipin (tetratetradecanoyl, n-C14:0) + Glycerol in the cytosol. myristoyl-cardiolipin synthase (EC 2.7.8.-), encoded by PAC1_RS08940. MetaNetX MNXR94338.
- 2 Phosphatidylglycerol (dihexadecanoyl, n-C16:0) <=> cardiolipin (tetrahexadecanoyl, n-C16:0) + Glycerol in the cytosol. palmitoyl-cardiolipin synthase (EC 2.7.8.-), encoded by PAC1_RS08940. MetaNetX MNXR80553.
- 2 Phosphatidylglycerol (12-methyl-tetradecanoyl, anteiso-C15) <=> cardiolipin (12-methyl-tetradecanoyl, anteiso-C15) + Glycerol in the cytosol. anteisopentadecanoyl-cardiolipin synthase (EC 2.7.8.-), encoded by PAC1_RS08940. MetaNetX MNXR80560.
- 2 Phosphatidylglycerol (14-methyl-hexadecanoyl, anteiso-C17) <=> cardiolipin (14-methyl-hexadecanoyl, anteiso-C17) + Glycerol in the cytosol. anteisoheptadecanoyl-cardiolipin synthase (EC 2.7.8.-), encoded by PAC1_RS08940. MetaNetX MNXR80557.
- 2 Phosphatidylglycerol (12-methyltridecanoyl, iso-C14) <=> cardiolipin (12-methyl-tridecanoyl, iso-C14) + Glycerol in the cytosol. isotetradecanoyl-cardiolipin synthase (EC 2.7.8.-), encoded by PAC1_RS08940. MetaNetX MNXR80558.
- 2 Phosphatidylglycerol (13-methyltetradecanoyl, iso-C15) <=> cardiolipin (13-methyl-tetradecanoyl, iso-C15) + Glycerol in the cytosol. isopentadecanoyl-cardiolipin synthase (EC 2.7.8.-), encoded by PAC1_RS08940. MetaNetX MNXR80559.
- 2 Phosphatidylglycerol (14-methylpentadecanoyl, iso-C16) <=> cardiolipin (14-methyl-pentadecanoyl, iso-C16) + Glycerol in the cytosol. isohexadecanoyl-cardiolipin synthase (EC 2.7.8.-), encoded by PAC1_RS08940. MetaNetX MNXR80561.
- 2 Phosphatidylglycerol (15-methyl-hexadecanoyl, iso-C17) <=> cardiolipin (15-methyl-hexadecanoyl, iso-C17) + Glycerol in the cytosol. isoheptadecanoyl-cardiolipin synthase (EC 2.7.8.-), encoded by PAC1_RS08940. MetaNetX MNXR80556.
- ATP + Glycerol => ADP + Glycerol 3-phosphate + H+ in the cytosol. Glycerol Kinase (EC 2.7.1.30), encoded by WP_041446259.1 or PAC1_RS11635. Rhea 21647; KEGG R00847; MetaNetX MNXR100348.
- Glycerol 3-phosphate + Octadecanoyl-ACP (n-C18:0ACP) => 1-octadecanoyl-sn-glycerol 3-phosphate + acyl carrier protein in the cytosol. glycerol-3-phosphate acyltransferase (C18:0) (EC 2.3.1.15), no gene assigned. MetaNetX MNXR82926.
- 1-octadecanoyl-sn-glycerol 3-phosphate + Octadecanoyl-ACP (n-C18:0ACP) => acyl carrier protein + 1,2-dioctadecanoyl-sn-glycerol 3-phosphate in the cytosol. 1-octadecanoyl-sn-glycerol 3-phosphate O-acyltransferase (n-C18:0) (EC 2.3.1.51), encoded by PAC1_RS03715 or PAC1_RS11310 or WP_002515343.1 or PAC1_RS07020 or WP_015011618.1 or WP_002516470.1 or WP_002515236.1. MetaNetX MNXR81586.
- H2O + 1,2-dioctadecanoyl-sn-glycerol 3-phosphate => 1,2-Diacyl-sn-glycerol (dioctadecanoyl, n-C18:0) + phosphate in the cytosol. Phosphatidate phosphatase (n-C18:0) (EC 3.1.3.4), no gene assigned. MetaNetX MNXR94236.
- 1,2-Diacyl-sn-glycerol (dioctadecanoyl, n-C18:0) + ATP => ADP + H+ + 1,2-dioctadecanoyl-sn-glycerol 3-phosphate in the cytosol. diacylglycerol kinase (n-C18:0) (EC 2.7.1.107), encoded by WP_002515033.1 or WP_002516137.1. MetaNetX MNXR94183.
- 1-octadecanoyl-sn-glycerol 3-phosphate + H2O => Glycerol 3-phosphate + H+ + octadecanoate (n-C18:0) in the cytosol. Lysophospholipase L1 (2-acylglycerophosphotidate, n-C18:0) (EC 3.1.1.5), encoded by (WP_002515422.1 or PAC1_RS03065 or WP_002518388.1 or PAC1_RS03060 or PAC1_RS09970 or WP_075260830.1) or (PAC1_RS07360 or PAC1_RS07365 or PAC1_RS10775 or PAC1_RS10780). MetaNetX MNXR69336.
- fa12coa,Anteiso-C17:0 CoA Anteisoheptadecanoyl-CoA + Glycerol 3-phosphate => 1-anteisoheptadecanoyl-sn-glycerol 3-phosphate (14-methyl-hexadecanoyl, anteiso-C17) + CoA in the cytosol. anteisoheptadecanoyl-glycerol-3-phosphate O-acyltransferase (EC 2.3.1.15), no gene assigned. MetaNetX MNXR28663.
- 1-anteisoheptadecanoyl-sn-glycerol 3-phosphate (14-methyl-hexadecanoyl, anteiso-C17) + fa12coa,Anteiso-C17:0 CoA Anteisoheptadecanoyl-CoA => CoA + 1,2-dianteisoheptadecanoyl-sn-glycerol 3-phosphate (14-methyl-hexadecanoyl, anteiso-C17) in the cytosol. anteisoheptadecanoyl-1-acylglycerol-3-phosphate O-acyltransferase (EC 2.3.1.51), encoded by WP_015011618.1 or PAC1_RS07020 or WP_002516470.1 or WP_002515236.1 or PAC1_RS03715 or WP_002515343.1 or PAC1_RS11310. MetaNetX MNXR28671.
- CTP + H+ + 1,2-dianteisoheptadecanoyl-sn-glycerol 3-phosphate (14-methyl-hexadecanoyl, anteiso-C17) => CDP-1,2-dianteisoheptadecanoylglycerol (14-methyl-hexadecanoyl, anteiso-C17) + Diphosphate in the cytosol. anteisoheptadecanoyl-phosphatidate cytidylyltransferase (EC 2.7.7.41), encoded by PAC1_RS07860 or WP_002516978.1. MetaNetX MNXR80502.
- CDP-1,2-dianteisoheptadecanoylglycerol (14-methyl-hexadecanoyl, anteiso-C17) + Glycerol 3-phosphate => CMP + H+ + Phosphatidylglycerophosphate (14-methyl-hexadecanoyl, anteiso-C17) in the cytosol. anteisoheptadecanoyl-CDPdiacylglycerolsn-glycerol-3-phosphate 3-phosphatidyltransferase (EC 2.7.8.5), encoded by WP_002513638.1 or WP_002518986.1 or PAC1_RS05190 or PAC1_RS05560 or WP_015011520.1 or PAC1_RS05565. MetaNetX MNXR28717.
- H2O + Phosphatidylglycerophosphate (14-methyl-hexadecanoyl, anteiso-C17) => Phosphatidylglycerol (14-methyl-hexadecanoyl, anteiso-C17) + phosphate in the cytosol. anteisoheptadecanoyl-Phosphatidylglycerophosphate phosphohydrolase (EC 3.1.3.27), no gene assigned. MetaNetX MNXR28723.
- CDP-1,2-dianteisoheptadecanoylglycerol (14-methyl-hexadecanoyl, anteiso-C17) + L-serine => CMP + H+ + Phosphatidylserine (14-methyl-hexadecanoyl, anteiso-C17) in the cytosol. anteisoheptadecanoyl-CDPdiacylglycerol-serine O-phosphatidyltransferase (EC 2.7.8.8), no gene assigned. MetaNetX MNXR28684.
- H+ + Phosphatidylserine (14-methyl-hexadecanoyl, anteiso-C17) => CO2 + Phosphatidylethanolamine (14-methyl-hexadecanoyl, anteiso-C17) in the cytosol. anteisoheptadecanoyl-phosphatidylserine decarboxylase (EC 4.1.1.65), no gene assigned. MetaNetX MNXR28690.
- H2O + 1,2-dianteisoheptadecanoyl-sn-glycerol 3-phosphate (14-methyl-hexadecanoyl, anteiso-C17) => 1,2-Dianteisoheptadecanoyl-sn-glycerol + phosphate in the cytosol. anteisoheptadecanoyl-phosphatidic acid phosphatase (EC 3.1.3.4), no gene assigned. MetaNetX MNXR28696.
- 1,2-Dianteisoheptadecanoyl-sn-glycerol + UDPglucose <=> H+ + Monoglucosyl-1,2 dianteisoheptadecanoylglycerol + UDP in the cytosol. anteisoheptadecanoyl-UDP-glucosyltransferase (monoglucosyl), no gene assigned. MetaNetX MNXR80529.
- Monoglucosyl-1,2 dianteisoheptadecanoylglycerol + UDPglucose <=> Diglucosyl-1,2 dianteisoheptadecanoylglycerol + H+ + UDP in the cytosol. anteisoheptadecanoyl-UDP-glucosyltransferase (diglucosyl), no gene assigned. MetaNetX MNXR80520.
- 1,2-Dianteisoheptadecanoyl-sn-glycerol + ATP => ADP + H+ + 1,2-dianteisoheptadecanoyl-sn-glycerol 3-phosphate (14-methyl-hexadecanoyl, anteiso-C17) in the cytosol. anteisoheptadecanoyl-Diacylglycerol kinase (EC 2.7.1.107), encoded by WP_002516137.1 or WP_002515033.1. MetaNetX MNXR28711.
- Glycerol 3-phosphate + fa11coa, Iso-C17:0 CoA Isoheptadecanoyl-CoA => 1-isoheptadecanoyl-sn-glycerol 3-phosphate (15-methyl-hexadecanoyl, iso-C17) + CoA in the cytosol. isoheptadecanoyl-glycerol-3-phosphate O-acyltransferase (EC 2.3.1.15), no gene assigned. MetaNetX MNXR28662.
- 1-isoheptadecanoyl-sn-glycerol 3-phosphate (15-methyl-hexadecanoyl, iso-C17) + fa11coa, Iso-C17:0 CoA Isoheptadecanoyl-CoA => CoA + 1,2-diisoheptadecanoyl-sn-glycerol 3-phosphate (15-methyl-hexadecanoyl, iso-C17) in the cytosol. isoheptadecanoyl-1-acylglycerol-3-phosphate O-acyltransferase (EC 2.3.1.51), encoded by WP_002516470.1 or WP_002515236.1 or PAC1_RS07020 or WP_015011618.1 or WP_002515343.1 or PAC1_RS11310 or PAC1_RS03715. MetaNetX MNXR28672.
- CTP + H+ + 1,2-diisoheptadecanoyl-sn-glycerol 3-phosphate (15-methyl-hexadecanoyl, iso-C17) => CDP-1,2-diisoheptadecanoylglycerol (15-methyl-hexadecanoyl, iso-C17) + Diphosphate in the cytosol. isoheptadecanoyl-phosphatidate cytidylyltransferase (EC 2.7.7.41), encoded by WP_002516978.1 or PAC1_RS07860. MetaNetX MNXR80501.
- CDP-1,2-diisoheptadecanoylglycerol (15-methyl-hexadecanoyl, iso-C17) + Glycerol 3-phosphate => CMP + H+ + Phosphatidylglycerophosphate (15-methyl-hexadecanoyl, iso-C17) in the cytosol. isoheptadecanoyl-CDPdiacylglycerolsn-glycerol-3-phosphate 3-phosphatidyltransferase (EC 2.7.8.5), encoded by PAC1_RS05190 or WP_002518986.1 or WP_002513638.1 or PAC1_RS05565 or WP_015011520.1 or PAC1_RS05560. MetaNetX MNXR28716.
- H2O + Phosphatidylglycerophosphate (15-methyl-hexadecanoyl, iso-C17) => Phosphatidylglycerol (15-methyl-hexadecanoyl, iso-C17) + phosphate in the cytosol. isoheptadecanoyl-Phosphatidylglycerophosphate phosphohydrolase (EC 3.1.3.27), no gene assigned. MetaNetX MNXR28722.
- CDP-1,2-diisoheptadecanoylglycerol (15-methyl-hexadecanoyl, iso-C17) + L-serine => CMP + H+ + Phosphatidylserine (15-methyl-hexadecanoyl, iso-C17) in the cytosol. isoheptadecanoyl-CDPdiacylglycerol-serine O-phosphatidyltransferase (EC 2.7.8.8), no gene assigned. MetaNetX MNXR28683.
- H+ + Phosphatidylserine (15-methyl-hexadecanoyl, iso-C17) => CO2 + Phosphatidylethanolamine (15-methyl-hexadecanoyl, iso-C17) in the cytosol. isoheptadecanoyl-phosphatidylserine decarboxylase (EC 4.1.1.65), no gene assigned. MetaNetX MNXR28689.
- H2O + 1,2-diisoheptadecanoyl-sn-glycerol 3-phosphate (15-methyl-hexadecanoyl, iso-C17) => 1,2-Diisoheptadecanoyl-sn-glycerol + phosphate in the cytosol. isoheptadecanoyl-phosphatidic acid phosphatase (EC 3.1.3.4), no gene assigned. MetaNetX MNXR28695.
- 1,2-Diisoheptadecanoyl-sn-glycerol + ATP => ADP + H+ + 1,2-diisoheptadecanoyl-sn-glycerol 3-phosphate (15-methyl-hexadecanoyl, iso-C17) in the cytosol. isoheptadecanoyl-Diacylglycerol kinase (EC 2.7.1.107), encoded by WP_002515033.1 or WP_002516137.1. MetaNetX MNXR28710.
- CTP + Glycerol 3-phosphate + H+ => CDPglycerol + Diphosphate in the cytosol. glycerol-3-phosphate cytidylyltransferase (EC 2.7.7.39), no gene assigned. MetaNetX MNXR99874.
- Glycerol 3-phosphate + NAD+ <=> Dihydroxyacetone phosphate + H+ + NADH in the cytosol. Glycerol-3-Phosphate Dehydrogenase (NAD) (EC 1.1.1.94), no gene assigned. MetaNetX MNXR2438.
- Dihydroxyacetone phosphate + H2O => glycerone + phosphate in the cytosol. Alkaline Phosphatase (EC 3.1.3.1), encoded by WP_002513310.1 or WP_002515785.1 or WP_002515873.1 or WP_002515940.1. MetaNetX MNXR662.
- Glycerol 3-phosphate + Ubiquinone-8 => Dihydroxyacetone phosphate + Ubiquinol-8 in the cytosol. glycerol-3-phosphate dehydrogenase (ubiquinone-8) (EC 1.1.99.5), encoded by WP_002516474.1. MetaNetX MNXR69074.
- Glycerol 3-phosphate + Menaquinone 8 => Dihydroxyacetone phosphate + Menaquinol 8 in the cytosol. glycerol-3-phosphate dehydrogenase (menaquinone-8) (EC 1.1.99.5), encoded by (PAC1_RS11365 or WP_015011799.1) and PAC1_RS11370. MetaNetX MNXR26706.
- 2-Demethylmenaquinone 8 + Glycerol 3-phosphate => 2-Demethylmenaquinol 8 + Dihydroxyacetone phosphate in the cytosol. glycerol-3-phosphate dehydrogenase (demethylmenaquinone-8) (EC 1.1.99.5), encoded by PAC1_RS11370 and (PAC1_RS11365 or WP_015011799.1). MetaNetX MNXR69075.
- FAD + Glycerol 3-phosphate => Dihydroxyacetone phosphate + FADH2 in the cytosol. glycerol 3 phosphate dehydrogenase FAD irreversible, encoded by (PAC1_RS11365 or WP_015011799.1) or PAC1_RS11370 or WP_002516474.1.
- CDP-1,2-didodecanoylglycerol + Glycerol 3-phosphate => CMP + H+ + Phosphatidylglycerophosphate (didodecanoyl, n-C12:0) in the cytosol. Phosphatidylglycerol synthase (n-C12:0) (EC 2.7.8.5), encoded by WP_015011520.1 or PAC1_RS05565 or PAC1_RS05560 or PAC1_RS05190 or WP_002513638.1 or WP_002518986.1. MetaNetX MNXR69692.
- CDP-1,2-ditetradec-7-enoylglycerol + Glycerol 3-phosphate => CMP + H+ + Phosphatidylglycerophosphate (ditetradec-7-enoyl, n-C14:1) in the cytosol. Phosphatidylglycerol synthase (n-C14:1) (EC 2.7.8.5), encoded by PAC1_RS05560 or WP_015011520.1 or PAC1_RS05565 or PAC1_RS05190 or WP_002513638.1 or WP_002518986.1. MetaNetX MNXR69694.
- CDP-1,2-dihexadecanoylglycerol + Glycerol 3-phosphate => CMP + H+ + Phosphatidylglycerophosphate (dihexadecanoyl, n-C16:0) in the cytosol. Phosphatidylglycerol synthase (n-C16:0) (EC 2.7.8.5), encoded by WP_002518986.1 or WP_002513638.1 or PAC1_RS05190 or PAC1_RS05565 or WP_015011520.1 or PAC1_RS05560. MetaNetX MNXR69695.
- CDP-1,2-dihexadec-9-enoylglycerol + Glycerol 3-phosphate => CMP + H+ + Phosphatidylglycerophosphate (dihexadec-9-enoyl, n-C16:1) in the cytosol. Phosphatidylglycerol synthase (n-C16:1) (EC 2.7.8.5), encoded by PAC1_RS05565 or WP_015011520.1 or PAC1_RS05560 or WP_002513638.1 or WP_002518986.1 or PAC1_RS05190. MetaNetX MNXR69697.
- CDP-1,2-dioctadec-11-enoylglycerol + Glycerol 3-phosphate => CMP + H+ + Phosphatidylglycerophosphate (dioctadec-11-enoyl, n-C18:1) in the cytosol. Phosphatidylglycerol synthase (n-C18:1) (EC 2.7.8.5), encoded by WP_002513638.1 or WP_002518986.1 or PAC1_RS05190 or WP_015011520.1 or PAC1_RS05565 or PAC1_RS05560. MetaNetX MNXR69699.
- CDP-1,2-dianteisopentadecanoylglycerol (12-methyl-tetradecanoyl, anteiso-C15) + Glycerol 3-phosphate => CMP + H+ + Phosphatidylglycerophosphate (12-methyl-tetradecanoyl, anteiso-C15) in the cytosol. anteisopentadecanoyl-CDPdiacylglycerolsn-glycerol-3-phosphate 3-phosphatidyltransferase (EC 2.7.8.5), encoded by PAC1_RS05190 or WP_002518986.1 or WP_002513638.1 or WP_015011520.1 or PAC1_RS05565 or PAC1_RS05560. MetaNetX MNXR28720.
- CDP-1,2-diisotetradecanoylglycerol (12-methyl-tridecanoyl, iso-C14) + Glycerol 3-phosphate => CMP + H+ + Phosphatidylglycerophosphate (12-methyltridecanoyl, iso-C14) in the cytosol. isotetradecanoyl-CDPdiacylglycerolsn-glycerol-3-phosphate 3-phosphatidyltransferase (EC 2.7.8.5), encoded by PAC1_RS05190 or WP_002513638.1 or WP_002518986.1 or PAC1_RS05565 or WP_015011520.1 or PAC1_RS05560. MetaNetX MNXR28718.
- CDP-1,2-diisopentadecanoylglycerol (13-methyl-tetradecanoyl, iso-C15) + Glycerol 3-phosphate => CMP + H+ + Phosphatidylglycerophosphate (13-methyltetradecanoyl, iso-C15) in the cytosol. isopentadecanoyl-CDPdiacylglycerolsn-glycerol-3-phosphate 3-phosphatidyltransferase (EC 2.7.8.5), encoded by PAC1_RS05560 or WP_015011520.1 or PAC1_RS05565 or PAC1_RS05190 or WP_002518986.1 or WP_002513638.1. MetaNetX MNXR28719.
- CDP-1,2-diisohexadecanoylglycerol (14-methyl-pentadecanoyl, iso-C16) + Glycerol 3-phosphate => CMP + H+ + Phosphatidylglycerophosphate (14-methylpentadecanoyl, iso-C16) in the cytosol. isohexadecanoyl-CDPdiacylglycerolsn-glycerol-3-phosphate 3-phosphatidyltransferase (EC 2.7.8.5), encoded by PAC1_RS05565 or WP_015011520.1 or PAC1_RS05560 or PAC1_RS05190 or WP_002513638.1 or WP_002518986.1. MetaNetX MNXR28721.
- CDP-1,2-dioctadecanoylglycerol + L-serine => CMP + H+ + phosphatidylserine (dioctadecanoyl, n-C18:0) in the cytosol. Phosphatidylserine syntase (n-C18:0) (EC 2.7.8.8), no gene assigned. MetaNetX MNXR69817.
- H+ + phosphatidylserine (dioctadecanoyl, n-C18:0) => CO2 + phosphatidylethanolamine (dioctadecanoyl, n-C18:0) in the cytosol. Phosphatidylserine decarboxylase (n-C18:0) (EC 4.1.1.65), no gene assigned. MetaNetX MNXR69806.
- 1-hexadecanoyl-sn-glycerol 3-phosphate + Palmitoyl-CoA (n-C16:0CoA) => CoA + 1,2-dihexadecanoyl-sn-glycerol 3-phosphate in the cytosol. palmitoyl-1-acylglycerol-3-phosphate O-acyltransferase (EC 2.3.1.51), encoded by WP_002515236.1 or WP_002516470.1 or PAC1_RS07020 or WP_015011618.1 or WP_002515343.1 or PAC1_RS11310 or PAC1_RS03715. MetaNetX MNXR94332.
- CTP + H+ + 1,2-dihexadecanoyl-sn-glycerol 3-phosphate => CDP-1,2-dihexadecanoylglycerol + Diphosphate in the cytosol. CDP-diacylglycerol synthetase (n-C16:0) (EC 2.7.7.41), encoded by WP_002516978.1 or PAC1_RS07860. MetaNetX MNXR82153.
- 1-isotetradecanoyl-sn-glycerol 3-phosphate (12-methyl-tridecanoyl, iso-C14) + fa1coa,Iso-C14:0 CoA Isotetradecanoyl-CoA => CoA + H+ + 1,2-diisotetradecanoyl-sn-glycerol 3-phosphate (12-methyl-tridecanoyl, iso-C14) in the cytosol. isotetradecanoyl-1-acylglycerol-3-phosphate O-acyltransferase (EC 2.3.1.51), encoded by WP_002516470.1 or WP_002515236.1 or PAC1_RS07020 or WP_015011618.1 or WP_002515343.1 or PAC1_RS11310 or PAC1_RS03715. MetaNetX MNXR28673.
- CTP + H+ + 1,2-diisotetradecanoyl-sn-glycerol 3-phosphate (12-methyl-tridecanoyl, iso-C14) => CDP-1,2-diisotetradecanoylglycerol (12-methyl-tridecanoyl, iso-C14) + Diphosphate in the cytosol. isotetradecanoyl-phosphatidate cytidylyltransferase (EC 2.7.7.41), encoded by WP_002516978.1 or PAC1_RS07860. MetaNetX MNXR80503.
- 1-isopentadecanoyl-sn-glycerol 3-phosphate (13-methyl-tetradecanoyl, iso-C15) + fa3coa,Iso-C15:0 CoA Isopentadecanoyl-CoA => CoA + H+ + 1,2-diisopentadecanoyl-sn-glycerol 3-phosphate (13-methyl-tetradecanoyl, iso-C15) in the cytosol. isopentadecanoyl-1-acylglycerol-3-phosphate O-acyltransferase (EC 2.3.1.51), encoded by PAC1_RS11310 or WP_002515343.1 or PAC1_RS03715 or WP_002515236.1 or WP_002516470.1 or WP_015011618.1 or PAC1_RS07020. MetaNetX MNXR28674.
- CTP + H+ + 1,2-diisopentadecanoyl-sn-glycerol 3-phosphate (13-methyl-tetradecanoyl, iso-C15) => CDP-1,2-diisopentadecanoylglycerol (13-methyl-tetradecanoyl, iso-C15) + Diphosphate in the cytosol. isopentadecanoyl-phosphatidate cytidylyltransferase (EC 2.7.7.41), encoded by WP_002516978.1 or PAC1_RS07860. MetaNetX MNXR80504.
- 1-isohexadecanoyl-sn-glycerol 3-phosphate (14-methyl-pentadecanoyl, iso-C16) + fa6coa,Iso-C16:0 CoA Isohexadecanoyl-CoA => CoA + H+ + 1,2-diisohexadecanoyl-sn-glycerol 3-phosphate (14-methyl-pentadecanoyl, iso-C16) in the cytosol. isohexadecanoyl-1-acylglycerol-3-phosphate O-acyltransferase (EC 2.3.1.51), encoded by PAC1_RS03715 or WP_002515343.1 or PAC1_RS11310 or WP_015011618.1 or PAC1_RS07020 or WP_002516470.1 or WP_002515236.1. MetaNetX MNXR28676.
- CTP + H+ + 1,2-diisohexadecanoyl-sn-glycerol 3-phosphate (14-methyl-pentadecanoyl, iso-C16) => CDP-1,2-diisohexadecanoylglycerol (14-methyl-pentadecanoyl, iso-C16) + Diphosphate in the cytosol. isohexadecanoyl-phosphatidate cytidylyltransferase (EC 2.7.7.41), encoded by PAC1_RS07860 or WP_002516978.1. MetaNetX MNXR80506.
- 1-anteisopentadecanoyl-sn-glycerol 3-phosphate (12-methyl-tetradecanoyl, anteiso-C15) + fa4coa,Anteiso-C15:0 CoA Anteisopentadecanoyl-CoA => CoA + H+ + 1,2-dianteisopentadecanoyl-sn-glycerol 3-phosphate (12-methyl-tetradecanoyl, anteiso-C15) in the cytosol. anteisopentadecanoyl-1-acylglycerol-3-phosphate O-acyltransferase (EC 2.3.1.51), encoded by PAC1_RS11310 or WP_002515343.1 or PAC1_RS03715 or WP_002516470.1 or WP_002515236.1 or PAC1_RS07020 or WP_015011618.1. MetaNetX MNXR28675.
- CTP + H+ + 1,2-dianteisopentadecanoyl-sn-glycerol 3-phosphate (12-methyl-tetradecanoyl, anteiso-C15) => CDP-1,2-dianteisopentadecanoylglycerol (12-methyl-tetradecanoyl, anteiso-C15) + Diphosphate in the cytosol. anteisopentadecanoyl-phosphatidate cytidylyltransferase (EC 2.7.7.41), encoded by WP_002516978.1 or PAC1_RS07860. MetaNetX MNXR80505.
- CTP + H+ + 1,2-didodecanoyl-sn-glycerol 3-phosphate => CDP-1,2-didodecanoylglycerol + Diphosphate in the cytosol. CDP-diacylglycerol synthetase (n-C12:0) (EC 2.7.7.41), encoded by PAC1_RS07860 or WP_002516978.1. MetaNetX MNXR68647.
- 1-tetradecanoyl-sn-glycerol 3-phosphate + Myristoyl-ACP (n-C14:0ACP) => acyl carrier protein + 1,2-ditetradecanoyl-sn-glycerol 3-phosphate in the cytosol. 1-tetradecanoyl-sn-glycerol 3-phosphate O-acyltransferase (n-C14:0) (EC 2.3.1.51), encoded by WP_002515236.1 or WP_002516470.1 or WP_015011618.1 or PAC1_RS07020 or WP_002515343.1 or PAC1_RS11310 or PAC1_RS03715. MetaNetX MNXR81582.

Subsystem: Glycerophospholipid metabolism